# Oxidative phosphorylation - Methanobacterium sp. MB1
KEGG pathway meth00190
Organism: Methanobacterium sp. MB1 (Prokaryotes > Archaea > Methanobacteriota > Methanobacterium)
The steps and any description are KEGG's general ones. This genome's genes are matched to them by orthology.
Class: Metabolism > Energy metabolism

[Reactions]
* Succinate + Quinone => Fumarate + Hydroquinone. Quinone + Succinate <=> Hydroquinone + Fumarate (R02164, EC 1.3.5.1). Catalysed by succinate dehydrogenase flavoprotein subunit: sdhA (MBMB1_1306); succinate dehydrogenase iron-sulfur subunit: MBMB1_1307.

[Other genes on the map]
* atpA (MBMB1_1602): V-type ATP synthase alpha chain [K02117; EC 7.1.2.2, 7.2.2.1]
* atpB (MBMB1_1603): V-type ATP synthase beta chain [K02118]
* atpC (MBMB1_1600): V-type ATP synthase subunit [K02119]

[Modules complete in this genome]
* V/A-type ATPase, prokaryotes (M00159)
